One subsystem of AGORA 1.03 Bacteroides pectinophilus ATCC 43243, a genome-scale metabolic model of Bacteroides pectinophilus ATCC 43243: 3 reactions and 2 genes.

- Adenine + 5-Phospho-alpha-D-ribose 1-diphosphate → AMP + Diphosphate in the cytosol. Adenine Phosphoribosyltransferase (EC 2.4.2.7, 2.4.2.8), encoded by 483218.5.peg.1796.
- Guanine + 5-Phospho-alpha-D-ribose 1-diphosphate → GMP + Diphosphate in the cytosol. Guanine Phosphoribosyltransferase (EC 2.4.2.22, 2.4.2.7, 2.4.2.8), encoded by 483218.5.peg.466.
- Hypoxanthine + 5-Phospho-alpha-D-ribose 1-diphosphate → IMP + Diphosphate in the cytosol. Hypoxanthine Phosphoribosyltransferase (Hypoxanthine) (EC 2.4.2.8), encoded by 483218.5.peg.466.

Genes: 483218.5.peg.1796, 483218.5.peg.466

Subsystem: Nucleotide salvage pathway